folate transformations I in Edwardsiella tarda
Subsystem of Generated by homology with MetaCyc database (JunGeng/Microbiota-D3), a genome-scale metabolic model of Edwardsiella tarda. It holds 7 reactions and 8 genes.

1. serine hydroxymethyltransferase;5,10-methylenetetrahydrofolate:glycine hydroxymethyltransferase, EC 2.1.2.1
   L-serine + H4PteGlun <=> glycine + (-)CH2H4folate + H2O  (system)
   Genes: WP_128114539.1

2. gcv system;glycine decarboxylase;glycine cleavage complex
   glycine + NAD+ + H4PteGlun <=> ammonium + CO2 + (-)CH2H4folate + NADH  (system)
   Genes: WP_005282110.1 or WP_005282735.1 or gcvT

3. 5,10-methylenetetrahydrofolate reductase;methylene tetrahydrofolate reductase, EC 1.5.1.20
   (-)CH2H4folate + NADH + H+ => 5-METHYL-THF-GLU-N + NAD+  (system)
   Genes: metF

4. NADP-dependent methylene tetrahydrofolate dehydrogenase;NADP+-dependent methylenetetrahydrofolate dehydrogenase;NADP-dependent methylenetetrahydrofolate dehydrogenase;5,10-methylenetetrahydrofolate:NADP+ oxidoreductase, EC 1.5.1.5
   (-)CH2H4folate + NADP+ <=> 5-10-METHENYL-THF-GLU-N + NADPH  (system)
   Genes: K8O98_RS10265 or folD

5. methenyl tetrahydrofolate cyclohydrolase;methenyltetrahydrofolate cyclohydrolase;5,10-methenyltetrahydrofolate 5-hydrolase (decyclizing);5,10-methenyl-tetrahydropteroyl-[gamma-Glu] 5-hydrolase (decyclizing), EC 3.5.4.9
   5-10-METHENYL-THF-GLU-N + H2O <=> FORMYL-THF-GLU-N + H+  (system)
   Genes: K8O98_RS10265 or folD

6. 10-formyltetrahydrofolate hydrolase;formyltetrahydrofolate deformylase, EC 3.5.1.10
   FORMYL-THF-GLU-N + H2O => formate + H+ + H4PteGlun  (system)
   Genes: purU

7. formate--tetrahydrofolate ligase;formate:tetrahydrofolate ligase;formyltetrahydrofolate synthetase;formate:tetrahydropteroylpolyglutamate ligase;formate-tetrahydrofolate ligase, EC 6.3.4.3
   ATP + formate + H4PteGlun <=> ADP + FORMYL-THF-GLU-N + phosphate  (system)
   Genes: K8O98_RS10265

Genes: WP_128114539.1, WP_005282110.1, WP_005282735.1, gcvT, purU, K8O98_RS10265, metF, folD